# Terpenoid backbone biosynthesis - Bacillus cereus FRI-35
KEGG pathway bcer00900
Organism: Bacillus cereus FRI-35 (Prokaryotes > Bacteria > Bacilli > Bacillus)
The steps and any description are KEGG's general ones. This genome's genes are matched to them by orthology.
Class: Metabolism > Metabolism of terpenoids and polyketides

Terpenoids, also known as isoprenoids, are a large class of natural products consisting of isoprene (C5) units. There are two biosynthetic pathways, the mevalonate pathway and the non-mevalonate pathway or the MEP/DOXP pathway, for the terpenoid building blocks: isopentenyl diphosphate (IPP) and dimethylallyl diphosphate (DMAPP). The action of prenyltransferases then generates higher-order building blocks: geranyl diphosphate (GPP), farsenyl diphosphate (FPP), and geranylgeranyl diphosphate (GGPP), which are the precursors of monoterpenoids (C10), sesquiterpenoids (C15), and diterpenoids (C20), respectively. Condensation of these building blocks gives rise to the precursors of sterols (C30) and carotenoids (C40). The MEP/DOXP pathway is absent in higher animals and fungi, but in green plants the MEP/DOXP and mevalonate pathways co-exist in separate cellular compartments. The MEP/DOXP pathway, operating in the plastids, is responsible for the formation of essential oil monoterpenes and linalyl acetate, some sesquiterpenes, diterpenes, and carotenoids and phytol. The mevalonate pathway, operating in the cytosol, gives rise to triterpenes, sterols, and most sesquiterpenes.

C5 isoprenoid biosynthesis, non-mevalonate pathway (module M00096, complete in this genome)
(1) D-Glyceraldehyde 3-phosphate + Pyruvate <=> 1-Deoxy-D-xylulose 5-phosphate. Pyruvate + D-Glyceraldehyde 3-phosphate <=> 1-Deoxy-D-xylulose 5-phosphate + CO2 (R05636, EC 2.2.1.7). Catalysed by 1-deoxy-D-xylulose-5-phosphate synthase: BCK_14300.
(2) 1-Deoxy-D-xylulose 5-phosphate => 2-C-Methyl-D-erythritol 4-phosphate. 2-C-Methyl-D-erythritol 4-phosphate + NADP+ <=> 1-Deoxy-D-xylulose 5-phosphate + NADPH + H+ (R05688, EC 1.1.1.267). Catalysed by 1-deoxy-D-xylulose-5-phosphate reductoisomerase: BCK_16145, BCK_18405.
(3) 2-C-Methyl-D-erythritol 4-phosphate => 4-(Cytidine 5'-diphospho)-2-C-methyl-D-erythritol. 2-C-Methyl-D-erythritol 4-phosphate + CTP <=> 4-(Cytidine 5'-diphospho)-2-C-methyl-D-erythritol + Diphosphate (R05633, EC 2.7.7.60). Catalysed by 2-C-methyl-D-erythritol 4-phosphate cytidylyltransferase: ispD (BCK_07450).
(4) 4-(Cytidine 5'-diphospho)-2-C-methyl-D-erythritol => 2-Phospho-4-(cytidine 5'-diphospho)-2-C-methyl-D-erythritol. 4-(Cytidine 5'-diphospho)-2-C-methyl-D-erythritol + ATP <=> 2-Phospho-4-(cytidine 5'-diphospho)-2-C-methyl-D-erythritol + ADP (R05634, EC 2.7.1.148). Catalysed by 4-diphosphocytidyl-2-C-methyl-D-erythritol kinase: ipk (BCK_07650).
(5) 2-Phospho-4-(cytidine 5'-diphospho)-2-C-methyl-D-erythritol => 2-C-Methyl-D-erythritol 2,4-cyclodiphosphate. 2-Phospho-4-(cytidine 5'-diphospho)-2-C-methyl-D-erythritol <=> 2-C-Methyl-D-erythritol 2,4-cyclodiphosphate + CMP (R05637, EC 4.6.1.12). Catalysed by 2-C-methyl-D-erythritol 2,4-cyclodiphosphate synthase: ispF (BCK_07445).
(6) 2-C-Methyl-D-erythritol 2,4-cyclodiphosphate => 1-Hydroxy-2-methyl-2-butenyl 4-diphosphate. 2-C-Methyl-D-erythritol 2,4-cyclodiphosphate + 2 Reduced ferredoxin <=> 1-Hydroxy-2-methyl-2-butenyl 4-diphosphate + H2O + 2 Oxidized ferredoxin (R08689, EC 1.17.7.1). Catalysed by (E)-4-hydroxy-3-methylbut-2-enyl-diphosphate synthase: ispG (BCK_13780). Alternatively: 1-Hydroxy-2-methyl-2-butenyl 4-diphosphate + H2O + Oxidized flavodoxin <=> 2-C-Methyl-D-erythritol 2,4-cyclodiphosphate + Reduced flavodoxin (R10859, EC 1.17.7.3). Catalysed by (E)-4-hydroxy-3-methylbut-2-enyl-diphosphate synthase: ispG.
(7) 1-Hydroxy-2-methyl-2-butenyl 4-diphosphate => Isopentenyl diphosphate. 1-Hydroxy-2-methyl-2-butenyl 4-diphosphate + 2 Reduced ferredoxin + 2 H+ <=> Isopentenyl diphosphate + 2 Oxidized ferredoxin + H2O (R05884, EC 1.17.7.4). Catalysed by 4-hydroxy-3-methylbut-2-en-1-yl diphosphate reductase: ispH (BCK_13735).
(8) Isopentenyl diphosphate <=> Dimethylallyl diphosphate (R01123, EC 5.3.3.2). Catalysed by isopentenyl-diphosphate Delta-isomerase: BCK_00880.

C10-C20 isoprenoid biosynthesis, bacteria (module M00364, complete in this genome)
(1) Dimethylallyl diphosphate + Isopentenyl diphosphate => Geranyl diphosphate. Dimethylallyl diphosphate + Isopentenyl diphosphate <=> Diphosphate + Geranyl diphosphate (R01658, EC 2.5.1.1). Catalysed by geranylgeranyl diphosphate synthase, type II: BCK_14295.
(2) Geranyl diphosphate + Isopentenyl diphosphate => trans,trans-Farnesyl diphosphate. Geranyl diphosphate + Isopentenyl diphosphate <=> Diphosphate + trans,trans-Farnesyl diphosphate (R02003, EC 2.5.1.10). Catalysed by geranylgeranyl diphosphate synthase, type II: BCK_14295.
(3) trans,trans-Farnesyl diphosphate + Isopentenyl diphosphate => Geranylgeranyl diphosphate. trans,trans-Farnesyl diphosphate + Isopentenyl diphosphate <=> Diphosphate + Geranylgeranyl diphosphate (R02061, EC 2.5.1.29). Catalysed by geranylgeranyl diphosphate synthase, type II: BCK_14295.

Further reactions
- Acetyl-CoA <=> Acetoacetyl-CoA. 2 Acetyl-CoA <=> CoA + Acetoacetyl-CoA (R00238, EC 2.3.1.9). Catalysed by acetyl-CoA C-acetyltransferase: BCK_08630, BCK_15090, BCK_17120.
- 1-Hydroxy-2-methyl-2-butenyl 4-diphosphate => Dimethylallyl diphosphate. Dimethylallyl diphosphate + 2 Oxidized ferredoxin + H2O <=> 1-Hydroxy-2-methyl-2-butenyl 4-diphosphate + 2 Reduced ferredoxin + 2 H+ (R08210, EC 1.17.7.4). Catalysed by 4-hydroxy-3-methylbut-2-en-1-yl diphosphate reductase: ispH.
- trans,trans-Farnesyl diphosphate => di-trans,poly-cis-Undecaprenyl diphosphate. trans,trans-Farnesyl diphosphate + 8 Isopentenyl diphosphate <=> di-trans,poly-cis-Undecaprenyl diphosphate + 8 Diphosphate (R06447, EC 2.5.1.31). Catalysed by undecaprenyl diphosphate synthase: BCK_16135.
- trans,trans-Farnesyl diphosphate => all-trans-Heptaprenyl diphosphate. trans,trans-Farnesyl diphosphate + 4 Isopentenyl diphosphate <=> all-trans-Heptaprenyl diphosphate + 4 Diphosphate (R09247, EC 2.5.1.30). Catalysed by heptaprenyl diphosphate synthase component 1: BCK_00815; heptaprenyl diphosphate synthase component 2: BCK_00805.

Modules complete in this genome
- C10-C20 isoprenoid biosynthesis, bacteria (M00364)
- C5 isoprenoid biosynthesis, non-mevalonate pathway (M00096)
